Other glycan degradation - Klebsiella pneumoniae subsp. pneumoniae KPNIH10
KEGG pathway kpc00511
Organism: Klebsiella pneumoniae subsp. pneumoniae KPNIH10 (Prokaryotes > Bacteria > Enterobacteria > Klebsiella)
Projected from a reference pathway through KEGG orthologs, so not all of it need apply to this organism.
Class: Metabolism > Glycan biosynthesis and metabolism

## Genes
* lacZ (KPNIH10_12605): beta-D-galactosidase [K01190; EC 3.2.1.23]
* lacZ (KPNIH10_26520): beta-D-galactosidase [K01190; EC 3.2.1.23]
